One subsystem of GCF_964246075.1 (pascalaldo/bigg_models_data), a genome-scale metabolic model of an organism or community that the file does not name: 25 reactions and 39 genes.
The model file names no subsystems; reactions are grouped by the subsystem or pathway that their identifiers have in BiGG, VMH, KEGG or MetaCyc, so a group may be only a fragment of its pathway.

reaction | equation | compartment | EC | gene rule | PMID
6-phospho-beta-glucosidase | H2O + Salicin 6-phosphate <=> 2-(Hydroxymethyl)phenol + D-Glucose 6-phosphate | cytosol | 3.2.1.86 | CLOINNGCF_964246075_09195 | -
Glucose-6-phosphate phosphatase | D-Glucose 6-phosphate + H2O => D-Glucose + Phosphate | cytosol | 3.1.3.58, 3.1.3.9 | CLOINNGCF_964246075_06730 or CLOINNGCF_964246075_12080 or CLOINNGCF_964246075_13920 or CLOINNGCF_964246075_18480 | -
Aldose 1-epimerase (glucose) | D-Glucose (glc__bD_c) <=> D-Glucose (glc__D_c) | cytosol | - | CLOINNGCF_964246075_11140 | -
GalMr_2 | Alpha D-glucose <=> D-Glucose | cytosol | - | CLOINNGCF_964246075_08190 | -
Hexokinase (D-glucose:ATP) | ATP + D-Glucose => ADP + D-Glucose 6-phosphate + H+ | cytosol | 2.7.1.1, 2.7.1.2 | CLOINNGCF_964246075_06795 or CLOINNGCF_964246075_19640 | -
Glucose-6-phosphate isomerase | D-Glucose 6-phosphate <=> D-Fructose 6-phosphate | cytosol | 5.3.1.9 | CLOINNGCF_964246075_10955 or CLOINNGCF_964246075_11955 | -
Glucose 6 phosphate isomerase | Beta D glucose 6 phosphate <=> D-Fructose 6-phosphate | cytosol | 5.3.1.9 | CLOINNGCF_964246075_11955 | -
Phosphofructokinase | ATP + D-Fructose 6-phosphate => ADP + D-Fructose 1,6-bisphosphate + H+ | cytosol | 2.7.1.11 | CLOINNGCF_964246075_06860 or CLOINNGCF_964246075_07310 | -
Fructose-bisphosphate aldolase | D-Fructose 1,6-bisphosphate <=> Dihydroxyacetone phosphate + Glyceraldehyde 3-phosphate | cytosol | 4.1.2.13 | CLOINNGCF_964246075_09475 or CLOINNGCF_964246075_09755 or CLOINNGCF_964246075_09915 or CLOINNGCF_964246075_12760 or CLOINNGCF_964246075_13095 or CLOINNGCF_964246075_13150 or CLOINNGCF_964246075_13390 or CLOINNGCF_964246075_15415 | -
Triose-phosphate isomerase | Dihydroxyacetone phosphate <=> Glyceraldehyde 3-phosphate | cytosol | 5.3.1.1 | CLOINNGCF_964246075_12890 or CLOINNGCF_964246075_12895 | -
Glyceraldehyde-3-phosphate dehydrogenase | Glyceraldehyde 3-phosphate + NAD+ + Phosphate <=> 3-Phospho-D-glyceroyl phosphate + H+ + NADH | cytosol | 1.2.1.12, 1.2.1.59 | CLOINNGCF_964246075_00430 | -
Glyceraldehyde-3-phosphate dehydrogenase (NAD(P)+) (phosphorylating) | 3-Phospho-D-glyceroyl phosphate + H+ + NADPH => Glyceraldehyde 3-phosphate + NADP+ + Phosphate | cytosol | 1.2.1.13, 1.2.1.59 | CLOINNGCF_964246075_00430 | -
Phosphoglycerate kinase | 3-Phospho-D-glycerate + ATP <=> 3-Phospho-D-glyceroyl phosphate + ADP | cytosol | 2.7.2.3 | CLOINNGCF_964246075_12890 | -
Fructose-bisphosphatase | D-Fructose 1,6-bisphosphate + H2O => D-Fructose 6-phosphate + Phosphate | cytosol | 3.1.3.11 | CLOINNGCF_964246075_08215 | -
Glucose-6-phosphateisomerase,glycosome | Alpha-D-glucose 6 phosphate <=> D-Fructose 6-phosphate | cytosol | - | CLOINNGCF_964246075_11955 | -
Enolase | D-Glycerate 2-phosphate <=> H2O + Phosphoenolpyruvate | cytosol | 4.2.1.11 | CLOINNGCF_964246075_00370 | -
Pyruvate kinase | ADP + H+ + Phosphoenolpyruvate => ATP + Pyruvate | cytosol | 2.7.1.40 | CLOINNGCF_964246075_05205 or CLOINNGCF_964246075_06855 | -
L-lactate dehydrogenase | L-Lactate + NAD+ <=> H+ + NADH + Pyruvate | cytosol | 1.1.1.27 | CLOINNGCF_964246075_04040 | -
Pyruvate-ferredoxin oxidoreductase | CoA + 2 Oxidized ferredoxin + Pyruvate => Acetyl-CoA + CO2 + 2 Reduced ferredoxin + H+ | cytosol | 1.2.7.1, 1.2.7.11 | CLOINNGCF_964246075_08315 | -
Glucose-1-phosphatase | D-Glucose 1-phosphate + H2O => D-Glucose + Phosphate | cytosol | 3.1.3.10 | CLOINNGCF_964246075_03250 or CLOINNGCF_964246075_08215 or CLOINNGCF_964246075_18480 | -
Glucose-1-phosphate adenylyltransferase | ATP + D-Glucose 1-phosphate + H+ => ADPglucose + Diphosphate | cytosol | 2.7.7.27 | CLOINNGCF_964246075_11380 or CLOINNGCF_964246075_12610 or CLOINNGCF_964246075_12615 or (CLOINNGCF_964246075_12610 and CLOINNGCF_964246075_12615) | -
Glucokinase/hexokinase (glc-A) | ATP + Alpha D-glucose => ADP + Alpha-D-glucose 6 phosphate + H+ | cytosol | - | CLOINNGCF_964246075_19640 | -
Phosphoglycerate mutase | D-Glycerate 2-phosphate <=> 3-Phospho-D-glycerate | cytosol | 5.4.2.1, 5.4.2.11, 5.4.2.12 | CLOINNGCF_964246075_07070 or CLOINNGCF_964246075_09870 or CLOINNGCF_964246075_12085 or CLOINNGCF_964246075_13680 | -
1,4-alpha-glucan branching enzyme (glycogen -> bglycogen) | Glycogen C6H10O5 => Branching glycogen | cytosol | 2.4.1.18 | CLOINNGCF_964246075_00720 | -
Glycogen debranching enzyme (bglycogen -> glycogen) | Branching glycogen => Glycogen C6H10O5 | cytosol | 2.4.1.18 | - | -

Genes: CLOINNGCF_964246075_09195, CLOINNGCF_964246075_00370, CLOINNGCF_964246075_09475, CLOINNGCF_964246075_09755, CLOINNGCF_964246075_09915, CLOINNGCF_964246075_12760, CLOINNGCF_964246075_13095, CLOINNGCF_964246075_13150, CLOINNGCF_964246075_13390, CLOINNGCF_964246075_15415, CLOINNGCF_964246075_08215, CLOINNGCF_964246075_03250, CLOINNGCF_964246075_18480, CLOINNGCF_964246075_11955, CLOINNGCF_964246075_06730, CLOINNGCF_964246075_12080, CLOINNGCF_964246075_13920, CLOINNGCF_964246075_11140, CLOINNGCF_964246075_00430, CLOINNGCF_964246075_00720, CLOINNGCF_964246075_11380, CLOINNGCF_964246075_12610, CLOINNGCF_964246075_12615, CLOINNGCF_964246075_19640, CLOINNGCF_964246075_08190, CLOINNGCF_964246075_06795, CLOINNGCF_964246075_04040, CLOINNGCF_964246075_06860, CLOINNGCF_964246075_07310, CLOINNGCF_964246075_10955, CLOINNGCF_964246075_12890, CLOINNGCF_964246075_07070, CLOINNGCF_964246075_09870, CLOINNGCF_964246075_12085, CLOINNGCF_964246075_13680, CLOINNGCF_964246075_08315, CLOINNGCF_964246075_05205, CLOINNGCF_964246075_06855, CLOINNGCF_964246075_12895

Subsystem: Glycolysis / Gluconeogenesis